Transport, chloroplast in an organism or community that the file does not name
Subsystem of Mergem of Model Exported from COBRA Toolbox translated to bigg (mergem v1.1.0) (felipeg210303/GEMcompare), a genome-scale metabolic model of an organism or community that the file does not name. It holds 5 reactions and 2 genes.
The model file names no subsystems; reactions are grouped by the subsystem or pathway that their identifiers have in BiGG, VMH, KEGG or MetaCyc, so a group may be only a fragment of its pathway.

1. L aspartate transport in via proton symport
   L_Aspartate [extracellular space] + H [extracellular space] => L_Aspartate [cytoplasm] + H [cytoplasm]

2. sodium transport out via ABC system, EC 3.6.3.15, 3.6.3.7
   ATP [cytoplasm] + H2O [cytoplasm] + Sodium [cytoplasm] => ADP [cytoplasm] + H [cytoplasm] + Sodium [extracellular space] + Phosphate [cytoplasm]
   Genes: BG11338 and BG11339

3. L tyrosine transport inout via proton symport
   H [extracellular space] + L_Tyrosine [extracellular space] <=> H [cytoplasm] + L_Tyrosine [cytoplasm]

Boundary reactions, extracellular space, leaves the system: Ethanol; D Fructose 6 phosphate.

Genes: BG11338, BG11339